One subsystem of Lactobacillus reuteri strain 111f (Tjmoutinho/Lactobacillus), a genome-scale metabolic model of Limosilactobacillus reuteri: 10 reactions and 7 genes.
The model file names no subsystems; reactions are grouped by the subsystem or pathway that their identifiers have in BiGG, VMH, KEGG or MetaCyc, so a group may be only a fragment of its pathway.

1. 2-amino-4-hydroxy-6-(D-erythro-1,2,3-trihydroxypropyl)-7,8-dihydropteridine glycolaldehyde-lyase, EC 4.1.2.25
   Dihydroneopterin <=> Glycolaldehyde + 6-hydroxymethyl dihydropterin  (cytosol)
   Genes: 1598_._334_._peg_._414

2. ATP:2-amino-4-hydroxy-6-hydroxymethyl-7,8-dihydropteridine 6'-pyrophosphotransferase, EC 2.7.6.3
   ATP + 6-hydroxymethyl dihydropterin <=> AMP + H+ + 2-Amino-4-hydroxy-6-hydroxymethyl-7-8-dihydropteridinediphosphate  (cytosol)
   Genes: 1598_._334_._peg_._415

3. 2-amino-4-hydroxy-6-hydroxymethyl-7,8-dihydropteridine-diphosphate:4-aminobenzoate 2-amino-4-hydroxydihydropteridine-6-methenyltransferase, EC 2.5.1.15
   ABEE + 2-Amino-4-hydroxy-6-hydroxymethyl-7-8-dihydropteridinediphosphate => PPi + H+ + Dihydropteroate  (cytosol)
   Genes: 1598_._334_._peg_._419 or 1598_._334_._peg_._2119

4. 2-amino-4-hydroxy-6-hydroxymethyl-7,8-dihydropteridine:4-aminobenzoate 2-amino-4-hydroxydihydropteridine-6-methenyltransferase, EC 2.5.1.15
   ABEE + 6-hydroxymethyl dihydropterin <=> H2O + Dihydropteroate  (cytosol)
   Genes: 1598_._334_._peg_._419 or 1598_._334_._peg_._2119

5. 7,8-dihydropteroate:L-glutamate ligase (ADP-forming), EC 6.3.2.12, 6.3.2.17
   ATP + L-Glutamate + Dihydropteroate => ADP + Phosphate + H+ + Dihydrofolate  (cytosol)
   Genes: (1598_._334_._peg_._3 or 1598_._334_._peg_._417) and (1598_._334_._peg_._3 or 1598_._334_._peg_._417)

6. GTP 8,9-hydrolase, EC 3.5.4.16
   H2O + GTP => Formamidopyrimidine nucleoside triphosphate  (cytosol)
   Genes: 1598_._334_._peg_._416

7. formamidopyrimidine nucleoside triphosphate amidohydrolase, EC 3.5.4.16
   H2O + Formamidopyrimidine nucleoside triphosphate <=> Formate + H+ + 2,5-Diaminopyrimidine nucleoside triphosphate  (cytosol)
   Genes: 1598_._334_._peg_._416

8. 2,5-Diaminopyrimidine nucleoside triphosphate mutase, EC 3.5.4.16
   2,5-Diaminopyrimidine nucleoside triphosphate <=> 2,5-Diamino-6-(5'-triphosphoryl-3',4'-trihydroxy-2'-oxopentyl)- amino-4-oxopyrimidine  (cytosol)
   Genes: 1598_._334_._peg_._416

9. 2-Amino-4-hydroxy-6-(erythro-1,2,3-trihydroxypropyl) dihydropteridine triphosphate hydrolase, EC 3.5.4.16
   2,5-Diamino-6-(5'-triphosphoryl-3',4'-trihydroxy-2'-oxopentyl)- amino-4-oxopyrimidine => H2O + 7,8-Dihydroneopterin 3'-triphosphate  (cytosol)
   Genes: 1598_._334_._peg_._416

10. Tetrahydrofolate:L-glutamate gamma-ligase (ADP-forming), EC 6.3.2.17
   ATP + L-Glutamate + Tetrahydrofolate => ADP + Phosphate + H+ + THF-L-glutamate  (cytosol)
   Genes: (1598_._334_._peg_._3 or 1598_._334_._peg_._417) and (1598_._334_._peg_._3 or 1598_._334_._peg_._417)

Subsystem: Folate biosynthesis